Path2Models BMID000000141825: Lipoic acid metabolism
Organism: Sphingobacterium sp. (strain 21)
4 reactions and 2 genes.
The model assigns no subsystems; reactions are grouped by the KEGG pathway of their KEGG reaction, so a group may be only a fragment of its pathway. Arrows are two-way because the pipeline did not curate directions.

- 2 5'-deoxyadenosine + 2 L-methionine zwitterion + a [lipoyl-carrier protein] N6-lipoyl-L-lysine <-> 2 S-adenosyl-L-methionine + Protein N6-(octanoyl)lysine + 2 a sulfur acceptor in the intracellular. protein N6-(octanoyl)lysine:sulfur sulfurtransferase (EC 2.8.1.8), encoded by Sph21_5263.
- apoprotein + octanoyl-[acyl-carrier protein] <-> Protein N6-(octanoyl)lysine + holo-[acyl-carrier protein] in the intracellular. octanoyl-[acp]:protein N6-octanoyltransferase (EC 2.3.1.181), encoded by Sph21_0702.
- holo-[acyl-carrier protein] + a [lipoyl-carrier protein] N6-lipoyl-L-lysine <-> Lipoyl-[acp] + apoprotein in the intracellular. lipoyl-[acp]:protein N6-lipoyltransferase (EC 2.3.1.181), encoded by Sph21_0702.
- 2 5'-deoxyadenosine + 2 L-methionine zwitterion + Lipoyl-[acp] <-> 2 S-adenosyl-L-methionine + 2 a sulfur acceptor + octanoyl-[acyl-carrier protein] in the intracellular. octanoyl-[acp]:sulfur sulfurtransferase (EC 2.8.1.8), encoded by Sph21_5263.

Genes: Sph21_5263, Sph21_0702